Phenylalanine metabolism in Bacillus cereus HuB5 5
Subsystem of AGORA2 Bacillus cereus HuB5 5, a genome-scale metabolic model of Bacillus cereus HuB5 5, version 2.01. It holds 18 reactions and 40 genes.

1. 3-deoxy-D-arabino-heptulosonate 7-phosphate synthetase (DDPA), EC 4.1.2.15
   D-Erythrose 4-phosphate + H2O + Phosphoenolpyruvate -> 2-Dehydro-3-deoxy-D-arabino-heptonate 7-phosphate + phosphate  (cytosol)
   Genes: unknown gene and (IGO_RS22065 or IGO_RS13615) and unknown gene

2. 3-dehydroquinate synthase (DHQS), EC 4.2.3.4
   2-Dehydro-3-deoxy-D-arabino-heptonate 7-phosphate -> 3-Dehydroquinate + phosphate  (cytosol)
   Genes: WP_000427689.1 or IGO_RS06860

3. 3-dehydroquinate dehydratase, irreversible (DHQTi), EC 4.2.1.10
   3-Dehydroquinate -> 3-Dehydroshikimate + H2O  (cytosol)
   Genes: IGO_RS19755 or WP_000735144.1

4. 3-Dehydroshikimate hydro-lyase (DHSKDH), EC 4.2.1.118
   3-Dehydroshikimate -> Protocatechuate + H2O  (cytosol)
   Genes: WP_000877704.1

5. shikimate dehydrogenase (SHK3Dr), EC 1.1.1.25
   3-Dehydroshikimate + H+ + NADPH <-> NADP+ + Shikimate  (cytosol)
   Genes: IGO_RS20425 or WP_000812080.1

6. shikimate kinase (SHKK), EC 2.7.1.71
   ATP + Shikimate -> ADP + H+ + Shikimate 5-phosphate  (cytosol)
   Genes: 1053212.3.4055_1.peg

7. 3-phosphoshikimate 1-carboxyvinyltransferase (PSCVT), EC 2.5.1.19
   Phosphoenolpyruvate + Shikimate 5-phosphate <-> 5-O-(1-Carboxyvinyl)-3-phosphoshikimate + phosphate  (cytosol)
   Genes: 1053212.3.2746.peg

8. chorismate synthase (CHORS), EC 4.2.3.5
   5-O-(1-Carboxyvinyl)-3-phosphoshikimate -> chorismate + phosphate  (cytosol)
   Genes: 1053212.3.1357_9.peg or 1053212.3.2749_9.peg

9. chorismate mutase (CHORM), EC 5.4.99.5
   chorismate -> Prephenate  (cytosol)
   Genes: 1053212.3.2750_10.peg or 1053212.3.4486_10.peg

10. L-arogenate aminotransferase (LAGAT)
   L-Arogenate + 2-Oxoglutarate <-> L-glutamate + Prephenate  (cytosol)
   Genes: IGO_RS06060 or WP_000537092.1

11. Phenylalanine Transaminase (PHETA1), EC 2.6.1.1, 2.6.1.42, 2.6.1.5, 2.6.1.57, 2.6.1.58, 2.6.1.9
   2-Oxoglutarate + L-phenylalanine <-> L-glutamate + keto-phenylpyruvate  (cytosol)
   Genes: 1053212.3.1359_17_20.peg or 1053212.3.1359_17_20.peg or 1053212.3.1386_16_21.peg or 1053212.3.1386_16_21.peg or 1053212.3.1776_21.peg or 1053212.3.2377_21.peg or 1053212.3.2407_21.peg or 1053212.3.2463_21.peg or 1053212.3.2464_21.peg or 1053212.3.2532_21.peg or 1053212.3.2748_17_20.peg or 1053212.3.2748_17_20.peg or 1053212.3.2851_21.peg or 1053212.3.3548_21.peg or 1053212.3.4700_21.peg or 1053212.3.4705_21.peg

12. D-Phenylalanine:2-oxoglutarate aminotransferase (PHEAT)
   2-Oxoglutarate + D-Phenylalanine <-> D-Glutamate + keto-phenylpyruvate  (cytosol)
   Genes: WP_002040014.1 or WP_000648382.1

13. Phenylpyruvate:Oxygen Oxidoreductase (Hydroxylating, Decarboxylating) (PPOR), EC 1.13.11.27
   O2 + keto-phenylpyruvate -> 2-Hydroxyphenylacetate + CO2  (cytosol)
   Genes: (IGO_RS00755 or WP_000810910.1) or (WP_000810910.1 or IGO_RS00755)

14. L-arogenate:2-oxoglutarate aminotransferase (LARGNAT), EC 2.6.1.57
   L-Arogenate + Oxaloacetate <-> L-aspartate + Prephenate  (cytosol)
   Genes: 1053212.3.1359_17_20.peg or 1053212.3.1359_17_20.peg or 1053212.3.1386_16_21.peg or 1053212.3.1386_16_21.peg or 1053212.3.1776_21.peg or 1053212.3.2377_21.peg or 1053212.3.2407_21.peg or 1053212.3.2463_21.peg or 1053212.3.2464_21.peg or 1053212.3.2532_21.peg or 1053212.3.2748_17_20.peg or 1053212.3.2748_17_20.peg or 1053212.3.2851_21.peg or 1053212.3.3548_21.peg or 1053212.3.4700_21.peg or 1053212.3.4705_21.peg

15. prephenate dehydratase (PPNDH), EC 4.2.1.51
   H+ + Prephenate -> CO2 + H2O + keto-phenylpyruvate  (cytosol)
   Genes: 1053212.3.4254_13.peg

16. 3,4-dihydroxy-L-phenylalanine:oxygen oxidoreductase (deaminating) (DHLPHEOR)
   2 L-dopa <-> 2 3-(4-hydroxyphenyl)pyruvate + 2 Ammonium  (cytosol)
   Genes: WP_000495238.1

17. HMR_6802, EC 2.1.1.-
   N-methyltyraminium + S-Adenosyl-L-methionine -> Hordenine + S-Adenosyl-L-homocysteine + H+  (cytosol)
   Genes: IGO_RS05220 or WP_000428841.1

18. L-Phenylalanine ammonia-lyase (PhAL)
   L-phenylalanine <-> trans-Cinnamate + Ammonium  (cytosol)
   Genes: IGO_RS16765 or WP_000631856.1